One subsystem of AGORA 1.03 Methylobacterium populi BJ001, a genome-scale metabolic model of Methylobacterium populi BJ001: 167 reactions and 28 genes (part 2 of 2).

87. 14-methyl-trans-hexa-dec-2-enoyl-ACPNAD+ oxidoreductase (A-specific)
   14-methyl-trans-hexa-dec-2-enoyl-ACP + H+ + NADH -> 14-methyl-hexa-decanoyl-ACP + NAD+  (cytosol)
   Genes: g.1485.peg.4338 or g.1485.peg.4306

88. 12-methyl-trans-tetra-dec-2-enoyl-ACPNAD+ oxidoreductase (A-specific)
   12-methyl-trans-tetra-dec-2-enoyl-ACP + H+ + NADH -> 12-methyl-tetra-decanoyl-ACP + NAD+  (cytosol)
   Genes: g.1485.peg.4306 or g.1485.peg.4338

89. 10-methyl-trans-dodec-2-enoyl-ACPNAD+ oxidoreductase (A-specific)
   10-methyl-trans-dodec-2-enoyl-ACP + H+ + NADH -> 10-methyl-dodecanoyl-ACP + NAD+  (cytosol)
   Genes: g.1485.peg.4306 or g.1485.peg.4338

90. 8-methyl-trans-dec-2-enoyl-ACPNAD+ oxidoreductase (A-specific)
   8-methyl-trans-dec-2-enoyl-ACP + H+ + NADH -> 8-methyl-decanoyl-ACP + NAD+  (cytosol)
   Genes: g.1485.peg.4306 or g.1485.peg.4338

91. 6-methyl-trans-oct-2-enoyl-ACPNAD+ oxidoreductase (A-specific)
   6-methyl-trans-oct-2-enoyl-ACP + H+ + NADH -> 6-methyl-octanoyl-ACP + NAD+  (cytosol)
   Genes: g.1485.peg.4306 or g.1485.peg.4338

92. 4-methyl-trans-hex-2-enoyl-ACPNAD+ oxidoreductase (A-specific)
   4-methyl-trans-hex-2-enoyl-ACP + H+ + NADH -> 4-methyl-hexanoyl-ACP + NAD+  (cytosol)
   Genes: g.1485.peg.4306 or g.1485.peg.4338

93. 10mtundec2eACP[c][e]:nad[c]P+ oxidoreductase (A-specific)
   10-methyl-trans-undec-2-enoyl-ACP + H+ + NADPH -> 10-methyl-undecanoyl-ACP + NADP+  (cytosol)
   Genes: g.1485.peg.2261

94. 10-methyl-undecanoyl-ACPmalonyl-[acyl-carrier-protein] C-acyltransferase (decarboxylating)
   10-methyl-undecanoyl-ACP + H+ + Malonyl-[acyl-carrier protein] -> 12-methyl-3-oxo-tridecanoyl-ACP + acyl carrier protein + CO2  (cytosol)
   Genes: (g.1485.peg.4353 or g.1485.peg.4108) and g.1485.peg.1033

95. 12-methyl-3-oxo-tridecanoyl-ACPNADP+ oxidoreductase
   12-methyl-3-oxo-tridecanoyl-ACP + H+ + NADPH <-> 12-methyl-3-hydroxy-tridecanoyl-ACP + NADP+  (cytosol)
   Genes: g.1485.peg.3953 or g.1485.peg.3921 or g.1485.peg.472 or g.1485.peg.3815 or g.1485.peg.4227 or g.1485.peg.2316 or g.1485.peg.4057 or g.1485.peg.65

96. 10-methyl-trans-undec-2-enoyl-ACPNAD+ oxidoreductase (A-specific)
   10-methyl-trans-undec-2-enoyl-ACP + H+ + NADH -> 10-methyl-undecanoyl-ACP + NAD+  (cytosol)
   Genes: g.1485.peg.4338 or g.1485.peg.4306

97. 12mttritec2eACP[c][e]:nad[c]P+ oxidoreductase (A-specific)
   12-methyl-trans-tridec-2-enoyl-ACP + H+ + NADPH -> 12-methyl-tridecanoyl-ACP + NADP+  (cytosol)
   Genes: g.1485.peg.2261

98. 12-methyl-tridecanoyl-ACPmalonyl-[acyl-carrier-protein] C-acyltransferase (decarboxylating)
   12-methyl-tridecanoyl-ACP + H+ + Malonyl-[acyl-carrier protein] -> 14-methyl-3-oxo-pentadecanoyl-ACP + acyl carrier protein + CO2  (cytosol)
   Genes: g.1485.peg.1033 and (g.1485.peg.4353 or g.1485.peg.4108)

99. 14-methyl-3-oxo-pentadecanoyl-ACPNADP+ oxidoreductase
   14-methyl-3-oxo-pentadecanoyl-ACP + H+ + NADPH <-> 14-methyl-3-hydroxy-pentadecanoyl-ACP + NADP+  (cytosol)
   Genes: g.1485.peg.4057 or g.1485.peg.2316 or g.1485.peg.65 or g.1485.peg.4227 or g.1485.peg.3815 or g.1485.peg.472 or g.1485.peg.3953 or g.1485.peg.3921

100. 12-methyl-trans-tridec-2-enoyl-ACPNAD+ oxidoreductase (A-specific)
   12-methyl-trans-tridec-2-enoyl-ACP + H+ + NADH -> 12-methyl-tridecanoyl-ACP + NAD+  (cytosol)
   Genes: g.1485.peg.4338 or g.1485.peg.4306

101. 14mtpentdec2eACP[c][e]:nad[c]P+ oxidoreductase (A-specific)
   14-methyl-trans-pentadec-2-enoyl-ACP + H+ + NADPH -> 14-methyl-pentadecanoyl-ACP + NADP+  (cytosol)
   Genes: g.1485.peg.2261

102. 14-methyl-trans-pentadec-2-enoyl-ACPNAD+ oxidoreductase (A-specific)
   14-methyl-trans-pentadec-2-enoyl-ACP + H+ + NADH -> 14-methyl-pentadecanoyl-ACP + NAD+  (cytosol)
   Genes: g.1485.peg.4306 or g.1485.peg.4338

103. 4mtpent2eACP[c][e]:nad[c]P+ oxidoreductase (A-specific)
   4-methyl-trans-pent-2-enoyl-ACP + H+ + NADPH -> 4-methyl-pentanoyl-ACP + NADP+  (cytosol)
   Genes: g.1485.peg.2261

104. 4-methyl-pentanoyl-ACPmalonyl-[acyl-carrier-protein] C-acyltransferase (decarboxylating)
   4-methyl-pentanoyl-ACP + H+ + Malonyl-[acyl-carrier protein] -> 6-methyl-3-oxo-heptanoyl-ACP + acyl carrier protein + CO2  (cytosol)
   Genes: (g.1485.peg.4108 or g.1485.peg.4353) and g.1485.peg.1033

105. 6-methyl-3-oxo-heptanoyl-ACPNADP+ oxidoreductase
   6-methyl-3-oxo-heptanoyl-ACP + H+ + NADPH <-> 6-methyl-3-hydroxy-heptanoyl-ACP + NADP+  (cytosol)
   Genes: g.1485.peg.3953 or g.1485.peg.3921 or g.1485.peg.472 or g.1485.peg.3815 or g.1485.peg.4227 or g.1485.peg.2316 or g.1485.peg.4057 or g.1485.peg.65

106. 4-methyl-trans-pent-2-enoyl-ACPNAD+ oxidoreductase (A-specific)
   4-methyl-trans-pent-2-enoyl-ACP + H+ + NADH -> 4-methyl-pentanoyl-ACP + NAD+  (cytosol)
   Genes: g.1485.peg.4306 or g.1485.peg.4338

107. 6mthept2eACP[c][e]:nad[c]P+ oxidoreductase (A-specific)
   6-methyl-trans-hept-2-enoyl-ACP + H+ + NADPH -> 6-methyl-heptanoyl-ACP + NADP+  (cytosol)
   Genes: g.1485.peg.2261

108. 6-methyl-heptanoyl-ACPmalonyl-[acyl-carrier-protein] C-acyltransferase (decarboxylating)
   6-methyl-heptanoyl-ACP + H+ + Malonyl-[acyl-carrier protein] -> 8-methyl-3-oxo-nonanoyl-ACP + acyl carrier protein + CO2  (cytosol)
   Genes: (g.1485.peg.4108 or g.1485.peg.4353) and g.1485.peg.1033

109. 8-methyl-3-oxo-nonanoyl-ACPNADP+ oxidoreductase
   8-methyl-3-oxo-nonanoyl-ACP + H+ + NADPH <-> 8-methyl-3-hydroxy-nonanoyl-ACP + NADP+  (cytosol)
   Genes: g.1485.peg.3921 or g.1485.peg.3953 or g.1485.peg.3815 or g.1485.peg.472 or g.1485.peg.4227 or g.1485.peg.65 or g.1485.peg.2316 or g.1485.peg.4057

110. 6-methyl-trans-hept-2-enoyl-ACPNAD+ oxidoreductase (A-specific)
   6-methyl-trans-hept-2-enoyl-ACP + H+ + NADH -> 6-methyl-heptanoyl-ACP + NAD+  (cytosol)
   Genes: g.1485.peg.4306 or g.1485.peg.4338

111. 8mtnon2eACP[c][e]:nad[c]P+ oxidoreductase (A-specific)
   8-methyl-trans-non-2-enoyl-ACP + H+ + NADPH -> 8-methyl-nonanoyl-ACP + NADP+  (cytosol)
   Genes: g.1485.peg.2261

112. 8-methyl-nonanoyl-ACPmalonyl-[acyl-carrier-protein] C-acyltransferase (decarboxylating)
   8-methyl-nonanoyl-ACP + H+ + Malonyl-[acyl-carrier protein] -> 10-methyl-3-oxo-undecanoyl-ACP + acyl carrier protein + CO2  (cytosol)
   Genes: g.1485.peg.1033 and (g.1485.peg.4353 or g.1485.peg.4108)

113. 10-methyl-3-oxo-undecanoyl-ACPNADP+ oxidoreductase
   10-methyl-3-oxo-undecanoyl-ACP + H+ + NADPH <-> 10-methyl-3-hydroxy-undecanoyl-ACP + NADP+  (cytosol)
   Genes: g.1485.peg.4227 or g.1485.peg.65 or g.1485.peg.4057 or g.1485.peg.2316 or g.1485.peg.3921 or g.1485.peg.3953 or g.1485.peg.3815 or g.1485.peg.472

114. 8-methyl-trans-non-2-enoyl-ACPNAD+ oxidoreductase (A-specific)
   8-methyl-trans-non-2-enoyl-ACP + H+ + NADH -> 8-methyl-nonanoyl-ACP + NAD+  (cytosol)
   Genes: g.1485.peg.4338 or g.1485.peg.4306

115. 3-hydroxyacyl-CoA dehydratase (3-hydroxyisobutyryl-CoA), EC 4.2.1.17
   2-Methylprop-2-enoyl-CoA + H2O -> (S)-3-Hydroxyisobutyryl-CoA  (cytosol)
   Genes: g.1485.peg.4671 or (g.1485.peg.4552 or g.1485.peg.841 or g.1485.peg.3956 or g.1485.peg.4513)

116. 2-Methylprop-2-enoyl-CoA (2-Methylbut-2-enoyl-CoA)
   2-methylcrotonoyl-CoA(4-) + H2O <-> (2S,3S)-3-hydroxy-2-methylbutanoyl-CoA(4-)  (cytosol)
   Genes: (g.1485.peg.841 or g.1485.peg.4513 or g.1485.peg.3956 or g.1485.peg.4552) or g.1485.peg.2031

117. 3-hydroxyacyl-CoA dehydrogenase (2-Methylacetoacetyl-CoA), EC 1.1.1.178, 1.1.1.35
   (2S,3S)-3-hydroxy-2-methylbutanoyl-CoA(4-) + NAD+ <-> 2-methylacetoacetyl-CoA(4-) + H+ + NADH  (cytosol)
   Genes: (g.1485.peg.2031 and g.1485.peg.2031) or g.1485.peg.2031

118. fatty-acid--CoA ligase (tetradecanoate)
   ATP + CoA + tetradecanoate (n-C14:0) <-> AMP + Diphosphate + Tetradecanoyl-CoA (n-C14:0CoA)  (cytosol)
   Genes: g.1485.peg.4768 or g.1485.peg.426 or g.1485.peg.421 or g.1485.peg.3802 or g.1485.peg.1587 or g.1485.peg.2921 or g.1485.peg.5025

119. fatty-acid--CoA ligase (hexadecanoate), EC 6.2.1.3
   ATP + CoA + Hexadecanoate (n-C16:0) <-> AMP + Palmitoyl-CoA (n-C16:0CoA) + Diphosphate  (cytosol)
   Genes: g.1485.peg.5025 or g.1485.peg.3802 or g.1485.peg.1587 or g.1485.peg.2921 or g.1485.peg.426 or g.1485.peg.421 or g.1485.peg.4768

120. Fatty-Acid- Coenzyme A Ligase (Hexadecenoate)
   ATP + CoA + Hexadecenoate (n-C16:1) <-> AMP + Hexadecenoyl-CoA (n-C16:1CoA) + Diphosphate  (cytosol)
   Genes: g.1485.peg.4768 or g.1485.peg.421 or g.1485.peg.426 or g.1485.peg.2921 or g.1485.peg.1587 or g.1485.peg.3802 or g.1485.peg.5025

121. fatty-acid--CoA ligase (octadecanoate), EC 6.2.1.3
   ATP + CoA + octadecanoate (n-C18:0) <-> AMP + Diphosphate + Stearoyl-CoA (n-C18:0CoA)  (cytosol)
   Genes: g.1485.peg.2921 or g.1485.peg.3802 or g.1485.peg.1587 or g.1485.peg.5025 or g.1485.peg.4768 or g.1485.peg.421 or g.1485.peg.426

122. fatty-acid--CoA ligase (octadecenoate)
   ATP + CoA + octadecenoate (n-C18:1) <-> AMP + Octadecenoyl-CoA (n-C18:1CoA) + Diphosphate  (cytosol)
   Genes: g.1485.peg.5025 or g.1485.peg.2921 or g.1485.peg.3802 or g.1485.peg.1587 or g.1485.peg.421 or g.1485.peg.426 or g.1485.peg.4768

123. fatty-acid--CoA ligase (ANTEISO15)
   ATP + CoA + Fatty acid (Anteiso-C15:0) <-> fa4coa,Anteiso-C15:0 CoA Anteisopentadecanoyl-CoA + AMP + Diphosphate  (cytosol)
   Genes: g.1485.peg.4768 or g.1485.peg.421 or g.1485.peg.426 or g.1485.peg.2921 or g.1485.peg.1587 or g.1485.peg.3802 or g.1485.peg.5025

124. fatty-acid--CoA ligase (ANTEISO17)
   ATP + CoA + Fatty acid (Anteiso-C17:0) <-> fa12coa,Anteiso-C17:0 CoA Anteisoheptadecanoyl-CoA + AMP + Diphosphate  (cytosol)
   Genes: g.1485.peg.426 or g.1485.peg.421 or g.1485.peg.4768 or g.1485.peg.5025 or g.1485.peg.3802 or g.1485.peg.1587 or g.1485.peg.2921

125. fatty-acid--CoA ligase (ISO14)
   ATP + CoA + Fatty acid (Iso-C14:0) <-> AMP + fa1coa,Iso-C14:0 CoA Isotetradecanoyl-CoA + Diphosphate  (cytosol)
   Genes: g.1485.peg.5025 or g.1485.peg.1587 or g.1485.peg.3802 or g.1485.peg.2921 or g.1485.peg.426 or g.1485.peg.421 or g.1485.peg.4768

126. fatty-acid--CoA ligase (ISO15)
   ATP + CoA + Fatty acid (Iso-C15:0) <-> AMP + fa3coa,Iso-C15:0 CoA Isopentadecanoyl-CoA + Diphosphate  (cytosol)
   Genes: g.1485.peg.4768 or g.1485.peg.426 or g.1485.peg.421 or g.1485.peg.3802 or g.1485.peg.1587 or g.1485.peg.2921 or g.1485.peg.5025

127. fatty-acid--CoA ligase (ISO16)
   ATP + CoA + Fatty acid (iso-C16:0) <-> AMP + fa6coa,Iso-C16:0 CoA Isohexadecanoyl-CoA + Diphosphate  (cytosol)
   Genes: g.1485.peg.421 or g.1485.peg.426 or g.1485.peg.4768 or g.1485.peg.5025 or g.1485.peg.2921 or g.1485.peg.3802 or g.1485.peg.1587

128. fatty-acid--CoA ligase (ISO17)
   ATP + CoA + Fatty acid (Iso-C17:0) <-> AMP + fa11coa, Iso-C17:0 CoA Isoheptadecanoyl-CoA + Diphosphate  (cytosol)
   Genes: g.1485.peg.426 or g.1485.peg.421 or g.1485.peg.4768 or g.1485.peg.5025 or g.1485.peg.1587 or g.1485.peg.3802 or g.1485.peg.2921

129. 3-hydroxyacyl-CoA dehydrogenase (acetoacetyl-CoA), EC 1.1.1.35
   Acetoacetyl-CoA + H+ + NADH <-> (S)-3-hydroxybutanoyl-CoA(4-) + NAD+  (cytosol)
   Genes: (g.1485.peg.2031 and g.1485.peg.2031) or g.1485.peg.2031

130. 3-hydroxyacyl-CoA dehydratase (3-hydroxybutanoyl-CoA), EC 4.2.1.150, 4.2.1.17, 4.2.1.55
   (S)-3-hydroxybutanoyl-CoA(4-) <-> crotonoyl-CoA(4-) + H2O  (cytosol)
   Genes: g.1485.peg.4552 or g.1485.peg.4513 or g.1485.peg.3956 or g.1485.peg.841

131. 3-hydroxyacyl-CoA dehydrogenase (3-oxohexanoyl-CoA), EC 1.1.1.211, 1.1.1.35
   3-Oxohexanoyl-CoA + H+ + NADH <-> (S)-3-Hydroxyhexanoyl-CoA + NAD+  (cytosol)
   Genes: (g.1485.peg.2031 and g.1485.peg.2031) or g.1485.peg.2031

132. 3-hydroxyacyl-CoA dehydrogenase (3-oxooctanoyl-CoA), EC 1.1.1.211, 1.1.1.35
   3-Oxooctanoyl-CoA + H+ + NADH <-> (S)-3-Hydroxyoctanoyl-CoA + NAD+  (cytosol)
   Genes: (g.1485.peg.2031 and g.1485.peg.2031) or g.1485.peg.2031

133. 3-hydroxyacyl-CoA dehydratase (3-hydroxyoctanoyl-CoA), EC 4.2.1.17, 4.2.1.74
   (S)-3-Hydroxyoctanoyl-CoA <-> H2O + trans-Oct-2-enoyl-CoA  (cytosol)
   Genes: g.1485.peg.4552 or g.1485.peg.841 or g.1485.peg.4513 or g.1485.peg.3956

134. 3-hydroxyacyl-CoA dehydrogenase (3-oxodecanoyl-CoA), EC 1.1.1.211, 1.1.1.35
   3-Oxodecanoyl-CoA + H+ + NADH <-> (S)-3-Hydroxydecanoyl-CoA + NAD+  (cytosol)
   Genes: (g.1485.peg.2031 and g.1485.peg.2031) or g.1485.peg.2031

135. 3-hydroxyacyl-CoA dehydratase (3-hydroxydecanoyl-CoA), EC 4.2.1.17, 4.2.1.74
   (S)-3-Hydroxydecanoyl-CoA <-> trans-Dec-2-enoyl-CoA + H2O  (cytosol)
   Genes: g.1485.peg.4552 or g.1485.peg.841 or g.1485.peg.4513 or g.1485.peg.3956

136. 3-hydroxyacyl-CoA dehydrogenase (3-oxododecanoyl-CoA), EC 1.1.1.211, 1.1.1.35
   3-Oxododecanoyl-CoA + H+ + NADH <-> (S)-3-Hydroxydodecanoyl-CoA + NAD+  (cytosol)
   Genes: (g.1485.peg.2031 and g.1485.peg.2031) or g.1485.peg.2031

137. 3-hydroxyacyl-CoA dehydratase (3-hydroxydodecanoyl-CoA), EC 4.2.1.17, 4.2.1.74
   (S)-3-Hydroxydodecanoyl-CoA <-> trans-Dodec-2-enoyl-CoA + H2O  (cytosol)
   Genes: g.1485.peg.4552 or g.1485.peg.841 or g.1485.peg.3956 or g.1485.peg.4513

138. 3-hydroxyacyl-CoA dehydrogenase (3-oxotetradecanoyl-CoA), EC 1.1.1.211, 1.1.1.35
   3-Oxotetradecanoyl-CoA + H+ + NADH <-> (S)-3-Hydroxytetradecanoyl-CoA + NAD+  (cytosol)
   Genes: (g.1485.peg.2031 and g.1485.peg.2031) or g.1485.peg.2031

139. 3-hydroxyacyl-CoA dehydratase (3-hydroxytetradecanoyl-CoA), EC 4.2.1.17, 4.2.1.74
   (S)-3-Hydroxytetradecanoyl-CoA <-> H2O + trans-Tetradec-2-enoyl-CoA  (cytosol)
   Genes: g.1485.peg.841 or g.1485.peg.3956 or g.1485.peg.4513 or g.1485.peg.4552

140. 3-hydroxyacyl-CoA dehydrogenase (3-oxohexadecanoyl-CoA), EC 1.1.1.211, 1.1.1.35
   3-oxopalmitoyl-CoA(4-) + H+ + NADH <-> (S)-3-Hydroxyhexadecanoyl-CoA + NAD+  (cytosol)
   Genes: (g.1485.peg.2031 and g.1485.peg.2031) or g.1485.peg.2031

141. 3-hydroxyacyl-CoA dehydratase (3-hydroxyhexadecanoyl-CoA), EC 4.2.1.17, 4.2.1.74
   (S)-3-Hydroxyhexadecanoyl-CoA <-> H2O + trans-Hexadec-2-enoyl-CoA  (cytosol)
   Genes: g.1485.peg.4552 or g.1485.peg.4513 or g.1485.peg.3956 or g.1485.peg.841

142. 3-hydroxyadipyl-CoA dehydrogenase (NADH), EC 1.1.1.157, 1.1.1.35
   (3S)-3-Hydroxyadipyl-CoA + NAD+ -> H+ + NADH + 3-Oxoadipyl-CoA  (cytosol)
   Genes: (g.1485.peg.2031 and g.1485.peg.2031) or g.1485.peg.2031

143. beta-ketoacyl-ACP synthase, EC 2.3.1.-, 2.3.1.179, 2.3.1.180
   Acetyl-ACP + H+ + Malonyl-[acyl-carrier protein] -> acyl carrier protein + Acetoacetyl-ACP + CO2  (cytosol)
   Genes: ((g.1485.peg.4108 or g.1485.peg.4353) and g.1485.peg.1033) or g.1485.peg.4607

144. 3-oxoacyl-[acyl-carrier-protein] reductase (n-C4:0), EC 1.1.1.100
   Acetoacetyl-ACP + H+ + NADPH <-> (3R)-3-Hydroxyacyl-[acyl-carrier protein] + NADP+  (cytosol)
   Genes: g.1485.peg.3815 or g.1485.peg.472 or g.1485.peg.3953 or g.1485.peg.3921 or g.1485.peg.4057 or g.1485.peg.2316 or g.1485.peg.65 or g.1485.peg.4227

145. 3-hydroxyacyl-[acyl-carrier-protein] dehydratase (n-C4:0), EC 4.2.1.58
   (3R)-3-Hydroxyacyl-[acyl-carrier protein] -> But-2-enoyl-[acyl-carrier protein] + H2O  (cytosol)

146. enoyl-[acyl-carrier-protein] reductase (NADH) (n-C4:0), EC 2.3.1.-
   But-2-enoyl-[acyl-carrier protein] + H+ + NADH -> Butyryl-ACP (n-C4:0ACP) + NAD+  (cytosol)
   Genes: g.1485.peg.4306 or g.1485.peg.4338

147. 3-oxoacyl-[acyl-carrier-protein] synthase (n-C6:0), EC 2.3.1.86
   Butyryl-ACP (n-C4:0ACP) + H+ + Malonyl-[acyl-carrier protein] -> 3-Oxohexanoyl-[acyl-carrier protein] + acyl carrier protein + CO2  (cytosol)
   Genes: (g.1485.peg.1033 and (g.1485.peg.4353 or g.1485.peg.4108)) or g.1485.peg.4607

148. 3-oxoacyl-[acyl-carrier-protein] reductase (n-C6:0), EC 1.1.1.100, 2.3.1.-, 2.3.1.85
   3-Oxohexanoyl-[acyl-carrier protein] + H+ + NADPH <-> (R)-3-Hydroxyhexanoyl-[acyl-carrier protein] + NADP+  (cytosol)
   Genes: g.1485.peg.3953 or g.1485.peg.3921 or g.1485.peg.3815 or g.1485.peg.472 or g.1485.peg.4227 or g.1485.peg.4057 or g.1485.peg.2316 or g.1485.peg.65

149. 3-hydroxyacyl-[acyl-carrier-protein] dehydratase (n-C6:0), EC 2.3.1.-, 2.3.1.85, 2.3.1.86
   (R)-3-Hydroxyhexanoyl-[acyl-carrier protein] -> H2O + trans-Hex-2-enoyl-[acyl-carrier protein]  (cytosol)

150. enoyl-[acyl-carrier-protein] reductase (NADH) (n-C6:0), EC 2.3.1.-
   H+ + NADH + trans-Hex-2-enoyl-[acyl-carrier protein] -> Hexanoyl-ACP (n-C6:0ACP) + NAD+  (cytosol)
   Genes: g.1485.peg.4306 or g.1485.peg.4338

151. 3-oxoacyl-[acyl-carrier-protein] synthase (n-C8:0), EC 2.3.1.86
   H+ + Hexanoyl-ACP (n-C6:0ACP) + Malonyl-[acyl-carrier protein] -> 3-Oxooctanoyl-[acyl-carrier protein] + acyl carrier protein + CO2  (cytosol)
   Genes: (g.1485.peg.1033 and (g.1485.peg.4353 or g.1485.peg.4108)) or g.1485.peg.4607

152. 3-oxoacyl-[acyl-carrier-protein] reductase (n-C8:0), EC 1.1.1.100, 2.3.1.-, 2.3.1.85
   3-Oxooctanoyl-[acyl-carrier protein] + H+ + NADPH <-> (R)-3-Hydroxyoctanoyl-[acyl-carrier protein] + NADP+  (cytosol)
   Genes: g.1485.peg.472 or g.1485.peg.3815 or g.1485.peg.3953 or g.1485.peg.3921 or g.1485.peg.2316 or g.1485.peg.4057 or g.1485.peg.65 or g.1485.peg.4227

153. 3-hydroxyacyl-[acyl-carrier-protein] dehydratase (n-C8:0), EC 2.3.1.-, 2.3.1.85, 2.3.1.86
   (R)-3-Hydroxyoctanoyl-[acyl-carrier protein] -> H2O + trans-Oct-2-enoyl-[acyl-carrier protein]  (cytosol)

154. enoyl-[acyl-carrier-protein] reductase (NADH) (n-C8:0), EC 2.3.1.-
   H+ + NADH + trans-Oct-2-enoyl-[acyl-carrier protein] -> NAD+ + Octanoyl-ACP (n-C8:0ACP)  (cytosol)
   Genes: g.1485.peg.4306 or g.1485.peg.4338

155. 3-oxoacyl-[acyl-carrier-protein] synthase (n-C10:0), EC 2.3.1.86
   H+ + Malonyl-[acyl-carrier protein] + Octanoyl-ACP (n-C8:0ACP) -> 3-Oxodecanoyl-[acyl-carrier protein] + acyl carrier protein + CO2  (cytosol)
   Genes: ((g.1485.peg.4353 or g.1485.peg.4108) and g.1485.peg.1033) or g.1485.peg.4607

156. 3-oxoacyl-[acyl-carrier-protein] reductase (n-C10:0), EC 1.1.1.100, 2.3.1.-, 2.3.1.85
   3-Oxodecanoyl-[acyl-carrier protein] + H+ + NADPH <-> (R)-3-Hydroxydecanoyl-[acyl-carrier protein] + NADP+  (cytosol)
   Genes: g.1485.peg.4227 or g.1485.peg.65 or g.1485.peg.4057 or g.1485.peg.2316 or g.1485.peg.3921 or g.1485.peg.3953 or g.1485.peg.472 or g.1485.peg.3815

157. 3-hydroxyacyl-[acyl-carrier-protein] dehydratase (n-C10:0), EC 2.3.1.-, 2.3.1.85, 2.3.1.86
   (R)-3-Hydroxydecanoyl-[acyl-carrier protein] -> H2O + trans-Dec-2-enoyl-[acyl-carrier protein]  (cytosol)

158. enoyl-[acyl-carrier-protein] reductase (NADH) (n-C10:0), EC 2.3.1.-
   H+ + NADH + trans-Dec-2-enoyl-[acyl-carrier protein] -> Decanoyl-ACP (n-C10:0ACP) + NAD+  (cytosol)
   Genes: g.1485.peg.4338 or g.1485.peg.4306

159. 3-oxoacyl-[acyl-carrier-protein] synthase (n-C12:0), EC 2.3.1.86
   Decanoyl-ACP (n-C10:0ACP) + H+ + Malonyl-[acyl-carrier protein] -> 3-Oxododecanoyl-[acyl-carrier protein] + acyl carrier protein + CO2  (cytosol)
   Genes: (g.1485.peg.1033 and (g.1485.peg.4108 or g.1485.peg.4353)) or g.1485.peg.4607

160. 3-oxoacyl-[acyl-carrier-protein] reductase (n-C12:0), EC 1.1.1.100, 2.3.1.-, 2.3.1.85
   3-Oxododecanoyl-[acyl-carrier protein] + H+ + NADPH <-> (R)-3-Hydroxydodecanoyl-[acyl-carrier protein] + NADP+  (cytosol)
   Genes: g.1485.peg.65 or g.1485.peg.2316 or g.1485.peg.4057 or g.1485.peg.4227 or g.1485.peg.3815 or g.1485.peg.472 or g.1485.peg.3921 or g.1485.peg.3953

161. 3-hydroxyacyl-[acyl-carrier-protein] dehydratase (n-C12:0), EC 2.3.1.-, 2.3.1.85, 2.3.1.86
   (R)-3-Hydroxydodecanoyl-[acyl-carrier protein] -> H2O + trans-Dodec-2-enoyl-[acyl-carrier protein]  (cytosol)

162. enoyl-[acyl-carrier-protein] reductase (NADH) (n-C12:0), EC 2.3.1.-
   H+ + NADH + trans-Dodec-2-enoyl-[acyl-carrier protein] -> Dodecanoyl-ACP (n-C12:0ACP) + NAD+  (cytosol)
   Genes: g.1485.peg.4306 or g.1485.peg.4338

163. enoyl-[acyl-carrier-protein] reductase (NADPH) (n-C12:0), EC 2.3.1.86
   H+ + NADPH + trans-Dodec-2-enoyl-[acyl-carrier protein] -> Dodecanoyl-ACP (n-C12:0ACP) + NADP+  (cytosol)
   Genes: g.1485.peg.2261

164. enoyl-[acyl-carrier-protein] reductase (NADPH) (n-C10:0), EC 2.3.1.86
   H+ + NADPH + trans-Dec-2-enoyl-[acyl-carrier protein] -> Decanoyl-ACP (n-C10:0ACP) + NADP+  (cytosol)
   Genes: g.1485.peg.2261

165. enoyl-[acyl-carrier-protein] reductase (NADPH) (n-C8:0), EC 2.3.1.86
   H+ + NADPH + trans-Oct-2-enoyl-[acyl-carrier protein] -> NADP+ + Octanoyl-ACP (n-C8:0ACP)  (cytosol)
   Genes: g.1485.peg.2261

166. enoyl-[acyl-carrier-protein] reductase (NADPH) (n-C6:0), EC 2.3.1.86
   H+ + NADPH + trans-Hex-2-enoyl-[acyl-carrier protein] -> Hexanoyl-ACP (n-C6:0ACP) + NADP+  (cytosol)
   Genes: g.1485.peg.2261

167. enoyl-[acyl-carrier-protein] reductase (NADPH) (n-C4:0), EC 2.3.1.86
   But-2-enoyl-[acyl-carrier protein] + H+ + NADPH -> Butyryl-ACP (n-C4:0ACP) + NADP+  (cytosol)
   Genes: g.1485.peg.2261

Subsystem: Fatty acid synthesis